Vitamin B6 metabolism - Microbulbifer sp. SH-1
KEGG pathway micl00750
Organism: Microbulbifer sp. SH-1 (Prokaryotes > Bacteria > other Gammaproteobacteria > Microbulbifer)
Projected from a reference pathway through KEGG orthologs, so not all of it need apply to this organism.
Only part of this genome's gene assignments is listed here.
Class: Metabolism > Metabolism of cofactors and vitamins

[Pyridoxal phosphate biosynthesis, erythrose-4P => pyridoxal-P (module M00124, partly present)]
1) D-Erythrose 4-phosphate <=> 4-Phospho-D-erythronate. D-Erythrose 4-phosphate + NAD+ + H2O <=> 4-Phospho-D-erythronate + NADH + H+ (R01825, EC 1.2.1.72). Catalysed by D-erythrose 4-phosphate dehydrogenase: gap (GNX18_15765).
2) 4-Phospho-D-erythronate <=> 2-Oxo-3-hydroxy-4-phosphobutanoate. Reaction R04210.
3) 2-Oxo-3-hydroxy-4-phosphobutanoate <=> O-Phospho-4-hydroxy-L-threonine. O-Phospho-4-hydroxy-L-threonine + 2-Oxoglutarate <=> 2-Oxo-3-hydroxy-4-phosphobutanoate + L-Glutamate (R05085, EC 2.6.1.52). Catalysed by phosphoserine aminotransferase: serC (GNX18_03515).
4) O-Phospho-4-hydroxy-L-threonine => 2-Amino-3-oxo-4-phosphonooxybutyrate. O-Phospho-4-hydroxy-L-threonine + NAD+ <=> 2-Amino-3-oxo-4-phosphonooxybutyrate + NADH + H+ (R05681, EC 1.1.1.262). Catalysed by 4-hydroxythreonine-4-phosphate dehydrogenase: pdxA (GNX18_11570).
5) 2-Amino-3-oxo-4-phosphonooxybutyrate => 3-Amino-2-oxopropyl phosphate. 2-Amino-3-oxo-4-phosphonooxybutyrate <=> 3-Amino-2-oxopropyl phosphate + CO2 (R07406, EC 1.1.1.262). Catalysed by 4-hydroxythreonine-4-phosphate dehydrogenase: pdxA.
6) 3-Amino-2-oxopropyl phosphate => Pyridoxine phosphate. Reaction R05838.
7) Pyridoxine phosphate => Pyridoxal phosphate. Pyridoxine phosphate + Oxygen <=> Hydrogen peroxide + Pyridoxal phosphate (R00278, EC 1.4.3.5). Catalysed by pyridoxamine 5'-phosphate oxidase: pdxH (GNX18_01975).

[Further reactions]
* Pyridoxine <=> Pyridoxal. Pyridoxine + Oxygen <=> Pyridoxal + Hydrogen peroxide (R01711, EC 1.4.3.5). Catalysed by pyridoxamine 5'-phosphate oxidase: pdxH.
* Pyridoxamine phosphate => Pyridoxal phosphate. Pyridoxamine phosphate + H2O + Oxygen <=> Pyridoxal phosphate + Ammonia + Hydrogen peroxide (R00277, EC 1.4.3.5). Catalysed by pyridoxamine 5'-phosphate oxidase: pdxH.
* Pyridoxamine <=> Pyridoxal. Pyridoxamine + H2O + Oxygen <=> Pyridoxal + Ammonia + Hydrogen peroxide (R01710, EC 1.4.3.5). Catalysed by pyridoxamine 5'-phosphate oxidase: pdxH.
